32019.101 (emmamglass/Bacterial_Pathogens_GENRE_Database): Methane metabolism
Organism: Campylobacter fetus subsp. fetus
6 reactions and 8 genes.
The model file names no subsystems; reactions are grouped by the subsystem or pathway that their identifiers have in BiGG, VMH, KEGG or MetaCyc, so a group may be only a fragment of its pathway.
Gene identifiers with a prefix, such as dvm:DvMF_3187, appear to be sequence matches in KEGG and can belong to other species.

1. carbon-monoxide,water:ferredoxin oxidoreductase, EC 1.2.7.4
   Reducedferredoxin + CO2 + 3 H+ <-> CO + Oxidizedferredoxin + H2O  (cytosol)
   Genes: dvm:DvMF_3187 or mel:Metbo_0485 or dto:TOL2_C04240

2. Hydrogen:Coenzyme F420 Oxidoreductase, EC 1.12.98.1
   Coenzyme F420 + H+ + H2 <-> Reduced coenzyme F420  (cytosol)
   Genes: mif:Metin_1362

3. Formate dehydrogenase (NADP+), EC 1.17.1.10, 1.2.1.43
   NADP + Formate -> NADPH + CO2  (cytosol)
   Genes: gsb:GSUB_01600

4. Fructose-Bisphosphate Aldolase, Putative, EC 4.1.2.13
   Glycerone-phosphate + Glyceraldehyde3-phosphate <-> D-fructose-1,6-bisphosphate  (cytosol)
   Genes: cff:CFF8240_0515

5. Fructose-1,6-Bisphosphatase, Putative / D-Fructose-1,6-Bisphosphate 1-Phosphohydrolase, Putative / Fbpase, Putative, EC 3.1.3.11
   D-fructose-1,6-bisphosphate + H2O <-> Phosphate + D-fructose-6-phosphate  (cytosol)
   Genes: cff:CFF8240_0794

6. 5,10-methylenetetrahydromethanopterin:glycine hydroxymethyltransferase, EC 2.1.2.-, 2.1.2.1
   H4MPT + L-Serine <-> 5,10-Methylenetetrahydromethanopterin + H2O + Glycine  (cytosol)
   Genes: cff:CFF8240_1141